Enterococcus faecium 504 (maitevs/proyecto_redes): Tyrosine metabolism
Organism: Enterococcus faecium 504
6 reactions and 12 genes.
The model file names no subsystems; reactions are grouped by the subsystem or pathway that their identifiers have in BiGG, VMH, KEGG or MetaCyc, so a group may be only a fragment of its pathway.

reaction | equation | compartment | EC | gene rule | PMID
3, 4-Dihydroxyphenylethyleneglycol:NAD+ Oxidoreductase | 3,4-Dihydroxymandelaldehyde + H+ + NADH <=> 3,4-Dihydroxyphenylethyleneglycol + NAD+ | cytosol | 1.1.1.1 | WP_002317076.1 or HMPREF1347_RS12175 or E6A31_RS02965 or WP_002299903.1 | -
3-Hydroxy-L-Tyrosine Carboxy-Lyase | L-dopa + H+ => CO2 + Dopamine | cytosol | 4.1.1.28 | 1134805.3.1217.peg or 1134805.3.722.peg | -
L-Tyrosine Carboxy-Lyase | H+ + L-tyrosine => CO2 + Tyramine | cytosol | 4.1.1.25, 4.1.1.28 | 1134805.3.1217.peg or 1134805.3.722.peg | -
3-Maleylpyruvate cis-trans-isomerase | Maleylpyruvate, Maleylpyruvic acid, 3-Maleylpyruvate <=> 3-Fumarylpyruvate | cytosol | - | WP_025478155.1 | -
ATP:[protein]-L-tyrosine O-phosphotransferase (receptor-type) | ATP-energy + H+ + Protein tyrosine <=> Protein Tyrosine Phosphate + ADP | cytosol | - | WP_025478136.1 or WP_002376164.1 or WP_025478172.1 | -
4-Hydroxyphenylpyruvate:oxygen oxidoreductase (decarboxylating) | 2 3-(4-hydroxyphenyl)pyruvate + O2 => 2 4-hydroxyphenylacetate + 2 CO2 | cytosol | - | HMPREF1347_RS10760 or spxB | -

Genes: WP_002317076.1, HMPREF1347_RS12175, E6A31_RS02965, WP_002299903.1, 1134805.3.1217.peg, 1134805.3.722.peg, WP_025478155.1, WP_025478136.1, WP_002376164.1, WP_025478172.1, HMPREF1347_RS10760, spxB